Metabolic pathways - Mycobacterium stomatepiae (part 1 of 9)
KEGG pathway msto01100
Organism: Mycobacterium stomatepiae (Prokaryotes > Bacteria > Actinomycetota > Mycobacterium)
Genes are placed on KEGG's reference pathway by orthology. The organism may not use every step.
Class: Pathway map

## Fatty acid biosynthesis, elongation (module M00083, complete in this genome)
1) Acetyl-[acyl-carrier protein] + Malonyl-[acyl-carrier protein] <=> Acetoacetyl-[acp]. Acetyl-[acyl-carrier protein] + Malonyl-[acyl-carrier protein] <=> Acetoacetyl-[acp] + CO2 + Acyl-carrier protein (R04355, EC 2.3.1.179, 2.3.1.-). Catalysed by 3-oxoacyl-[acyl-carrier-protein] synthase II: MSTO_18330; fatty acid synthase, bacteria type: fas (MSTO_55650).
2) Acetoacetyl-[acp] <=> (3R)-3-Hydroxybutanoyl-[acyl-carrier protein]. (3R)-3-Hydroxybutanoyl-[acyl-carrier protein] + NADP+ <=> Acetoacetyl-[acp] + NADPH + H+ (R04533, EC 1.1.1.100, 2.3.1.-). Catalysed by 3-oxoacyl-[acyl-carrier protein] reductase: MSTO_00440, MSTO_03460, MSTO_07590, MSTO_08610, MSTO_21940, MSTO_21990, MSTO_25220, fabG4 (MSTO_34530), MSTO_37790, MSTO_44770, MSTO_48400, MSTO_53960, fabG2 (MSTO_54760), MSTO_54920, fabG_5 (MSTO_59530); fatty acid synthase, bacteria type: fas.
3) (3R)-3-Hydroxybutanoyl-[acyl-carrier protein] <=> But-2-enoyl-[acyl-carrier protein]. (3R)-3-Hydroxybutanoyl-[acyl-carrier protein] <=> But-2-enoyl-[acyl-carrier protein] + H2O (R04428, EC 2.3.1.-). Catalysed by fatty acid synthase, bacteria type: fas.
4) But-2-enoyl-[acyl-carrier protein] <=> Butyryl-[acp]. Butyryl-[acp] + NAD+ <=> But-2-enoyl-[acyl-carrier protein] + NADH + H+ (R04429, EC 1.3.1.9, 2.3.1.-). Catalysed by enoyl-[acyl-carrier protein] reductase II: MSTO_05960; fatty acid synthase, bacteria type: fas.
5) Butyryl-[acp] + Malonyl-[acyl-carrier protein] <=> 3-Oxohexanoyl-[acp]. Butyryl-[acp] + Malonyl-[acyl-carrier protein] <=> 3-Oxohexanoyl-[acp] + CO2 + Acyl-carrier protein (R04952, EC 2.3.1.179, 2.3.1.-). Catalysed by 3-oxoacyl-[acyl-carrier-protein] synthase II: MSTO_18330; fatty acid synthase, bacteria type: fas.
6) 3-Oxohexanoyl-[acp] <=> (3R)-3-Hydroxyhexanoyl-[acyl-carrier protein]. (3R)-3-Hydroxyhexanoyl-[acyl-carrier protein] + NADP+ <=> 3-Oxohexanoyl-[acp] + NADPH + H+ (R04953, EC 1.1.1.100, 2.3.1.-). Catalysed by 3-oxoacyl-[acyl-carrier protein] reductase: MSTO_00440, MSTO_03460, MSTO_07590, MSTO_08610, MSTO_21940, MSTO_21990, MSTO_25220, fabG4, MSTO_37790, MSTO_44770, MSTO_48400, MSTO_53960, fabG2, MSTO_54920, fabG_5; fatty acid synthase, bacteria type: fas.
7) (3R)-3-Hydroxyhexanoyl-[acyl-carrier protein] <=> trans-Hex-2-enoyl-[acp]. (3R)-3-Hydroxyhexanoyl-[acyl-carrier protein] <=> trans-Hex-2-enoyl-[acp] + H2O (R04954, EC 2.3.1.-). Catalysed by fatty acid synthase, bacteria type: fas.
8) trans-Hex-2-enoyl-[acp] <=> Hexanoyl-[acp]. Hexanoyl-[acp] + NAD+ <=> trans-Hex-2-enoyl-[acp] + NADH + H+ (R04955, EC 1.3.1.9, 2.3.1.-). Catalysed by enoyl-[acyl-carrier protein] reductase II: MSTO_05960; fatty acid synthase, bacteria type: fas.
9) Hexanoyl-[acp] + Malonyl-[acyl-carrier protein] <=> 3-Oxooctanoyl-[acp]. Hexanoyl-[acp] + Malonyl-[acyl-carrier protein] <=> 3-Oxooctanoyl-[acp] + CO2 + Acyl-carrier protein (R04957, EC 2.3.1.179, 2.3.1.-). Catalysed by 3-oxoacyl-[acyl-carrier-protein] synthase II: MSTO_18330; fatty acid synthase, bacteria type: fas.
10) 3-Oxooctanoyl-[acp] <=> (3R)-3-Hydroxyoctanoyl-[acyl-carrier protein]. (3R)-3-Hydroxyoctanoyl-[acyl-carrier protein] + NADP+ <=> 3-Oxooctanoyl-[acp] + NADPH + H+ (R04536, EC 1.1.1.100, 2.3.1.-). Catalysed by 3-oxoacyl-[acyl-carrier protein] reductase: MSTO_00440, MSTO_03460, MSTO_07590, MSTO_08610, MSTO_21940, MSTO_21990, MSTO_25220, fabG4, MSTO_37790, MSTO_44770, MSTO_48400, MSTO_53960, fabG2, MSTO_54920, fabG_5; fatty acid synthase, bacteria type: fas.
11) (3R)-3-Hydroxyoctanoyl-[acyl-carrier protein] <=> trans-Oct-2-enoyl-[acp]. (3R)-3-Hydroxyoctanoyl-[acyl-carrier protein] <=> trans-Oct-2-enoyl-[acp] + H2O (R04537, EC 2.3.1.-). Catalysed by fatty acid synthase, bacteria type: fas.
12) trans-Oct-2-enoyl-[acp] <=> Octanoyl-[acp]. Octanoyl-[acp] + NAD+ <=> trans-Oct-2-enoyl-[acp] + NADH + H+ (R04958, EC 1.3.1.9, 2.3.1.-). Catalysed by enoyl-[acyl-carrier protein] reductase II: MSTO_05960; fatty acid synthase, bacteria type: fas.
13) Octanoyl-[acp] + Malonyl-[acyl-carrier protein] <=> 3-Oxodecanoyl-[acp]. Octanoyl-[acp] + Malonyl-[acyl-carrier protein] <=> 3-Oxodecanoyl-[acp] + CO2 + Acyl-carrier protein (R04960, EC 2.3.1.179, 2.3.1.-). Catalysed by 3-oxoacyl-[acyl-carrier-protein] synthase II: MSTO_18330; fatty acid synthase, bacteria type: fas.
14) 3-Oxodecanoyl-[acp] <=> (3R)-3-Hydroxydecanoyl-[acyl-carrier protein]. (3R)-3-Hydroxydecanoyl-[acyl-carrier protein] + NADP+ <=> 3-Oxodecanoyl-[acp] + NADPH (R04534, EC 1.1.1.100, 2.3.1.-). Catalysed by 3-oxoacyl-[acyl-carrier protein] reductase: MSTO_00440, MSTO_03460, MSTO_07590, MSTO_08610, MSTO_21940, MSTO_21990, MSTO_25220, fabG4, MSTO_37790, MSTO_44770, MSTO_48400, MSTO_53960, fabG2, MSTO_54920, fabG_5; fatty acid synthase, bacteria type: fas.
15) (3R)-3-Hydroxydecanoyl-[acyl-carrier protein] <=> trans-Dec-2-enoyl-[acp]. (3R)-3-Hydroxydecanoyl-[acyl-carrier protein] <=> trans-Dec-2-enoyl-[acp] + H2O (R04535, EC 2.3.1.-). Catalysed by fatty acid synthase, bacteria type: fas.
16) trans-Dec-2-enoyl-[acp] <=> Decanoyl-[acp]. Decanoyl-[acp] + NAD+ <=> trans-Dec-2-enoyl-[acp] + NADH + H+ (R04961, EC 1.3.1.9, 2.3.1.-). Catalysed by enoyl-[acyl-carrier protein] reductase II: MSTO_05960; fatty acid synthase, bacteria type: fas.
17) Decanoyl-[acp] + Malonyl-[acyl-carrier protein] <=> 3-Oxododecanoyl-[acp]. Decanoyl-[acp] + Malonyl-[acyl-carrier protein] <=> 3-Oxododecanoyl-[acp] + CO2 + Acyl-carrier protein (R04963, EC 2.3.1.179, 2.3.1.-). Catalysed by 3-oxoacyl-[acyl-carrier-protein] synthase II: MSTO_18330; fatty acid synthase, bacteria type: fas.
18) 3-Oxododecanoyl-[acp] <=> (3R)-3-Hydroxydodecanoyl-[acyl-carrier protein]. (3R)-3-Hydroxydodecanoyl-[acyl-carrier protein] + NADP+ <=> 3-Oxododecanoyl-[acp] + NADPH + H+ (R04964, EC 1.1.1.100, 2.3.1.-). Catalysed by 3-oxoacyl-[acyl-carrier protein] reductase: MSTO_00440, MSTO_03460, MSTO_07590, MSTO_08610, MSTO_21940, MSTO_21990, MSTO_25220, fabG4, MSTO_37790, MSTO_44770, MSTO_48400, MSTO_53960, fabG2, MSTO_54920, fabG_5; fatty acid synthase, bacteria type: fas.
19) (3R)-3-Hydroxydodecanoyl-[acyl-carrier protein] <=> trans-Dodec-2-enoyl-[acp]. (3R)-3-Hydroxydodecanoyl-[acyl-carrier protein] <=> trans-Dodec-2-enoyl-[acp] + H2O (R04965, EC 2.3.1.-). Catalysed by fatty acid synthase, bacteria type: fas.
20) trans-Dodec-2-enoyl-[acp] <=> Dodecanoyl-[acyl-carrier protein]. Dodecanoyl-[acyl-carrier protein] + NAD+ <=> trans-Dodec-2-enoyl-[acp] + NADH + H+ (R04724, EC 1.3.1.9, 2.3.1.-). Catalysed by enoyl-[acyl-carrier protein] reductase II: MSTO_05960; fatty acid synthase, bacteria type: fas.
21) Dodecanoyl-[acyl-carrier protein] + Malonyl-[acyl-carrier protein] <=> 3-Oxotetradecanoyl-[acp]. Dodecanoyl-[acyl-carrier protein] + Malonyl-[acyl-carrier protein] <=> 3-Oxotetradecanoyl-[acp] + CO2 + Acyl-carrier protein (R04726, EC 2.3.1.179, 2.3.1.-). Catalysed by 3-oxoacyl-[acyl-carrier-protein] synthase II: MSTO_18330; fatty acid synthase, bacteria type: fas.
22) 3-Oxotetradecanoyl-[acp] <=> (3R)-3-Hydroxytetradecanoyl-[acyl-carrier protein]. (3R)-3-Hydroxytetradecanoyl-[acyl-carrier protein] + NADP+ <=> 3-Oxotetradecanoyl-[acp] + NADPH + H+ (R04566, EC 1.1.1.100, 2.3.1.-). Catalysed by 3-oxoacyl-[acyl-carrier protein] reductase: MSTO_00440, MSTO_03460, MSTO_07590, MSTO_08610, MSTO_21940, MSTO_21990, MSTO_25220, fabG4, MSTO_37790, MSTO_44770, MSTO_48400, MSTO_53960, fabG2, MSTO_54920, fabG_5; fatty acid synthase, bacteria type: fas.
23) (3R)-3-Hydroxytetradecanoyl-[acyl-carrier protein] <=> trans-Tetradec-2-enoyl-[acp]. (3R)-3-Hydroxytetradecanoyl-[acyl-carrier protein] <=> trans-Tetradec-2-enoyl-[acp] + H2O (R04568, EC 2.3.1.-). Catalysed by fatty acid synthase, bacteria type: fas.
24) trans-Tetradec-2-enoyl-[acp] <=> Tetradecanoyl-[acp]. Tetradecanoyl-[acp] + NAD+ <=> trans-Tetradec-2-enoyl-[acp] + NADH + H+ (R04966, EC 1.3.1.9, 2.3.1.-). Catalysed by enoyl-[acyl-carrier protein] reductase II: MSTO_05960; fatty acid synthase, bacteria type: fas.
25) Tetradecanoyl-[acp] + Malonyl-[acyl-carrier protein] <=> 3-Oxohexadecanoyl-[acp]. Tetradecanoyl-[acp] + Malonyl-[acyl-carrier protein] <=> 3-Oxohexadecanoyl-[acp] + CO2 + Acyl-carrier protein (R04968, EC 2.3.1.179, 2.3.1.-). Catalysed by 3-oxoacyl-[acyl-carrier-protein] synthase II: MSTO_18330; fatty acid synthase, bacteria type: fas.
26) 3-Oxohexadecanoyl-[acp] <=> (3R)-3-Hydroxypalmitoyl-[acyl-carrier protein]. (3R)-3-Hydroxypalmitoyl-[acyl-carrier protein] + NADP+ <=> 3-Oxohexadecanoyl-[acp] + NADPH + H+ (R04543, EC 1.1.1.100, 2.3.1.-). Catalysed by 3-oxoacyl-[acyl-carrier protein] reductase: MSTO_00440, MSTO_03460, MSTO_07590, MSTO_08610, MSTO_21940, MSTO_21990, MSTO_25220, fabG4, MSTO_37790, MSTO_44770, MSTO_48400, MSTO_53960, fabG2, MSTO_54920, fabG_5; fatty acid synthase, bacteria type: fas.
27) (3R)-3-Hydroxypalmitoyl-[acyl-carrier protein] <=> trans-Hexadec-2-enoyl-[acp]. (3R)-3-Hydroxypalmitoyl-[acyl-carrier protein] <=> trans-Hexadec-2-enoyl-[acp] + H2O (R04544, EC 2.3.1.-). Catalysed by fatty acid synthase, bacteria type: fas.
28) trans-Hexadec-2-enoyl-[acp] <=> Hexadecanoyl-[acp]. Hexadecanoyl-[acp] + NAD+ <=> trans-Hexadec-2-enoyl-[acp] + NADH + H+ (R04969, EC 1.3.1.9, 2.3.1.-). Catalysed by enoyl-[acyl-carrier protein] reductase II: MSTO_05960; fatty acid synthase, bacteria type: fas.

## beta-Oxidation (module M00087, complete in this genome)
1) Palmitoyl-CoA <=> trans-Hexadec-2-enoyl-CoA. Palmitoyl-CoA + FAD <=> trans-Hexadec-2-enoyl-CoA + FADH2 (R01279, EC 1.3.3.6, 1.3.8.7, 1.3.8.8). Catalysed by acyl-CoA oxidase: MSTO_58200; acyl-CoA dehydrogenase: MSTO_04380, MSTO_13520, MSTO_13540, fadE1_1 (MSTO_20080), fadE23 (MSTO_22210), MSTO_22320, fadE4 (MSTO_34760), fadE2 (MSTO_36130), fadE1_2 (MSTO_36730), MSTO_38190, MSTO_39380, MSTO_41480, MSTO_47490, fadE13 (MSTO_49760), MSTO_59460, MSTO_60030; long-chain-acyl-CoA dehydrogenase: fadE20 (MSTO_15930).
2) trans-Hexadec-2-enoyl-CoA <=> (S)-3-Hydroxyhexadecanoyl-CoA. (S)-3-Hydroxyhexadecanoyl-CoA <=> trans-Hexadec-2-enoyl-CoA + H2O (R04738, EC 4.2.1.17). Catalysed by enoyl-CoA hydratase: MSTO_12360, echA17 (MSTO_19500), echA8 (MSTO_51070), echA14 (MSTO_56100), MSTO_59290; 3-hydroxyacyl-CoA dehydrogenase / enoyl-CoA hydratase / 3-hydroxybutyryl-CoA epimerase: fadB (MSTO_48200).
3) (S)-3-Hydroxyhexadecanoyl-CoA <=> 3-Oxopalmitoyl-CoA. (S)-3-Hydroxyhexadecanoyl-CoA + NAD+ <=> 3-Oxopalmitoyl-CoA + NADH + H+ (R04737, EC 1.1.1.35). Catalysed by 3-hydroxyacyl-CoA dehydrogenase / enoyl-CoA hydratase / 3-hydroxybutyryl-CoA epimerase: fadB.
4) 3-Oxopalmitoyl-CoA <=> Tetradecanoyl-CoA + Acetyl-CoA. Tetradecanoyl-CoA + Acetyl-CoA <=> CoA + 3-Oxopalmitoyl-CoA (R03991, EC 2.3.1.16). Catalysed by acetyl-CoA acyltransferase: MSTO_00210, ltp1_1 (MSTO_16640), MSTO_25320, ltp1_2 (MSTO_27530), fadA6 (MSTO_44790), MSTO_44880, MSTO_47510, MSTO_52010.
5) Tetradecanoyl-CoA <=> trans-Tetradec-2-enoyl-CoA. Tetradecanoyl-CoA + FAD <=> trans-Tetradec-2-enoyl-CoA + FADH2 (R03990, EC 1.3.3.6, 1.3.8.7, 1.3.8.8). Catalysed by acyl-CoA oxidase: MSTO_58200; acyl-CoA dehydrogenase: MSTO_04380, MSTO_13520, MSTO_13540, fadE1_1, fadE23, MSTO_22320, fadE4, fadE2, fadE1_2, MSTO_38190, MSTO_39380, MSTO_41480, MSTO_47490, fadE13, MSTO_59460, MSTO_60030; long-chain-acyl-CoA dehydrogenase: fadE20.
6) trans-Tetradec-2-enoyl-CoA <=> (S)-3-Hydroxytetradecanoyl-CoA. (S)-3-Hydroxytetradecanoyl-CoA <=> trans-Tetradec-2-enoyl-CoA + H2O (R04740, EC 4.2.1.17). Catalysed by enoyl-CoA hydratase: MSTO_12360, echA17, echA8, echA14, MSTO_59290; 3-hydroxyacyl-CoA dehydrogenase / enoyl-CoA hydratase / 3-hydroxybutyryl-CoA epimerase: fadB.
7) (S)-3-Hydroxytetradecanoyl-CoA <=> 3-Oxotetradecanoyl-CoA. (S)-3-Hydroxytetradecanoyl-CoA + NAD+ <=> 3-Oxotetradecanoyl-CoA + NADH (R04739, EC 1.1.1.35). Catalysed by 3-hydroxyacyl-CoA dehydrogenase / enoyl-CoA hydratase / 3-hydroxybutyryl-CoA epimerase: fadB.
8) 3-Oxotetradecanoyl-CoA <=> Lauroyl-CoA + Acetyl-CoA. Lauroyl-CoA + Acetyl-CoA <=> CoA + 3-Oxotetradecanoyl-CoA (R03858, EC 2.3.1.16). Catalysed by acetyl-CoA acyltransferase: MSTO_00210, ltp1_1, MSTO_25320, ltp1_2, fadA6, MSTO_44880, MSTO_47510, MSTO_52010.
9) Lauroyl-CoA <=> 2-trans-Dodecenoyl-CoA. Lauroyl-CoA + FAD <=> 2-trans-Dodecenoyl-CoA + FADH2 (R03857, EC 1.3.3.6, 1.3.8.7, 1.3.8.8). Catalysed by acyl-CoA oxidase: MSTO_58200; acyl-CoA dehydrogenase: MSTO_04380, MSTO_13520, MSTO_13540, fadE1_1, fadE23, MSTO_22320, fadE4, fadE2, fadE1_2, MSTO_38190, MSTO_39380, MSTO_41480, MSTO_47490, fadE13, MSTO_59460, MSTO_60030; long-chain-acyl-CoA dehydrogenase: fadE20.
10) 2-trans-Dodecenoyl-CoA <=> (S)-3-Hydroxydodecanoyl-CoA. (S)-3-Hydroxydodecanoyl-CoA <=> 2-trans-Dodecenoyl-CoA + H2O (R04170, EC 4.2.1.17). Catalysed by enoyl-CoA hydratase: MSTO_12360, echA17, echA8, echA14, MSTO_59290; 3-hydroxyacyl-CoA dehydrogenase / enoyl-CoA hydratase / 3-hydroxybutyryl-CoA epimerase: fadB.
11) (S)-3-Hydroxydodecanoyl-CoA <=> 3-Oxododecanoyl-CoA. (S)-3-Hydroxydodecanoyl-CoA + NAD+ <=> 3-Oxododecanoyl-CoA + NADH + H+ (R04741, EC 1.1.1.35). Catalysed by 3-hydroxyacyl-CoA dehydrogenase / enoyl-CoA hydratase / 3-hydroxybutyryl-CoA epimerase: fadB.
12) 3-Oxododecanoyl-CoA <=> Decanoyl-CoA + Acetyl-CoA. Decanoyl-CoA + Acetyl-CoA <=> CoA + 3-Oxododecanoyl-CoA (R04742, EC 2.3.1.16). Catalysed by acetyl-CoA acyltransferase: MSTO_00210, ltp1_1, MSTO_25320, ltp1_2, fadA6, MSTO_44880, MSTO_47510, MSTO_52010.
13) Decanoyl-CoA <=> trans-Dec-2-enoyl-CoA. Decanoyl-CoA + FAD <=> trans-Dec-2-enoyl-CoA + FADH2 (R04754, EC 1.3.3.6, 1.3.8.7, 1.3.8.8). Catalysed by acyl-CoA oxidase: MSTO_58200; acyl-CoA dehydrogenase: MSTO_04380, MSTO_13520, MSTO_13540, fadE1_1, fadE23, MSTO_22320, fadE4, fadE2, fadE1_2, MSTO_38190, MSTO_39380, MSTO_41480, MSTO_47490, fadE13, MSTO_59460, MSTO_60030; long-chain-acyl-CoA dehydrogenase: fadE20.
14) trans-Dec-2-enoyl-CoA <=> (S)-Hydroxydecanoyl-CoA. (S)-Hydroxydecanoyl-CoA <=> trans-Dec-2-enoyl-CoA + H2O (R04744, EC 4.2.1.17). Catalysed by enoyl-CoA hydratase: MSTO_12360, echA17, echA8, echA14, MSTO_59290; 3-hydroxyacyl-CoA dehydrogenase / enoyl-CoA hydratase / 3-hydroxybutyryl-CoA epimerase: fadB.
15) (S)-Hydroxydecanoyl-CoA <=> 3-Oxodecanoyl-CoA. Reaction R04743. No gene is listed for this step.
16) 3-Oxodecanoyl-CoA <=> Octanoyl-CoA + Acetyl-CoA. Octanoyl-CoA + Acetyl-CoA <=> CoA + 3-Oxodecanoyl-CoA (R03778, EC 2.3.1.16). Catalysed by acetyl-CoA acyltransferase: MSTO_00210, ltp1_1, MSTO_25320, ltp1_2, fadA6, MSTO_44880, MSTO_47510, MSTO_52010.
17) Octanoyl-CoA <=> trans-Oct-2-enoyl-CoA. Octanoyl-CoA + FAD <=> trans-Oct-2-enoyl-CoA + FADH2 (R03777, EC 1.3.3.6, 1.3.8.7, 1.3.8.8). Catalysed by acyl-CoA oxidase: MSTO_58200; acyl-CoA dehydrogenase: MSTO_04380, MSTO_13520, MSTO_13540, fadE1_1, fadE23, MSTO_22320, fadE4, fadE2, fadE1_2, MSTO_38190, MSTO_39380, MSTO_41480, MSTO_47490, fadE13, MSTO_59460, MSTO_60030; long-chain-acyl-CoA dehydrogenase: fadE20.
18) trans-Oct-2-enoyl-CoA <=> (S)-3-Hydroxyoctanoyl-CoA. (S)-3-Hydroxyoctanoyl-CoA <=> trans-Oct-2-enoyl-CoA + H2O (R04746, EC 4.2.1.17). Catalysed by enoyl-CoA hydratase: MSTO_12360, echA17, echA8, echA14, MSTO_59290; 3-hydroxyacyl-CoA dehydrogenase / enoyl-CoA hydratase / 3-hydroxybutyryl-CoA epimerase: fadB.
19) (S)-3-Hydroxyoctanoyl-CoA <=> 3-Oxooctanoyl-CoA. (S)-3-Hydroxyoctanoyl-CoA + NAD+ <=> 3-Oxooctanoyl-CoA + NADH + H+ (R04745, EC 1.1.1.35). Catalysed by 3-hydroxyacyl-CoA dehydrogenase / enoyl-CoA hydratase / 3-hydroxybutyryl-CoA epimerase: fadB.
20) 3-Oxooctanoyl-CoA <=> Hexanoyl-CoA + Acetyl-CoA. Hexanoyl-CoA + Acetyl-CoA <=> CoA + 3-Oxooctanoyl-CoA (R04747, EC 2.3.1.16). Catalysed by acetyl-CoA acyltransferase: MSTO_00210, ltp1_1, MSTO_25320, ltp1_2, fadA6, MSTO_44880, MSTO_47510, MSTO_52010.
21) Hexanoyl-CoA <=> trans-Hex-2-enoyl-CoA. Hexanoyl-CoA + FAD <=> trans-Hex-2-enoyl-CoA + FADH2 (R04751, EC 1.3.3.6, 1.3.8.7, 1.3.8.8). Catalysed by acyl-CoA oxidase: MSTO_58200; acyl-CoA dehydrogenase: MSTO_04380, MSTO_13520, MSTO_13540, fadE1_1, fadE23, MSTO_22320, fadE4, fadE2, fadE1_2, MSTO_38190, MSTO_39380, MSTO_41480, MSTO_47490, fadE13, MSTO_59460, MSTO_60030; long-chain-acyl-CoA dehydrogenase: fadE20.
22) trans-Hex-2-enoyl-CoA <=> (S)-Hydroxyhexanoyl-CoA. (S)-Hydroxyhexanoyl-CoA <=> trans-Hex-2-enoyl-CoA + H2O (R04749, EC 4.2.1.17). Catalysed by enoyl-CoA hydratase: MSTO_12360, echA17, echA8, echA14, MSTO_59290; 3-hydroxyacyl-CoA dehydrogenase / enoyl-CoA hydratase / 3-hydroxybutyryl-CoA epimerase: fadB.
23) (S)-Hydroxyhexanoyl-CoA <=> 3-Oxohexanoyl-CoA. (S)-Hydroxyhexanoyl-CoA + NAD+ <=> 3-Oxohexanoyl-CoA + NADH + H+ (R04748, EC 1.1.1.35). Catalysed by 3-hydroxyacyl-CoA dehydrogenase / enoyl-CoA hydratase / 3-hydroxybutyryl-CoA epimerase: fadB.
24) 3-Oxohexanoyl-CoA <=> Butanoyl-CoA + Acetyl-CoA. Acetyl-CoA + Butanoyl-CoA <=> CoA + 3-Oxohexanoyl-CoA (R01177, EC 2.3.1.16, 2.3.1.9). Catalysed by acetyl-CoA C-acetyltransferase: MSTO_00200, MSTO_07220, MSTO_20050, fadA2 (MSTO_34520), ltp3 (MSTO_45120), fadA (MSTO_48190), MSTO_49050, MSTO_49610, fadA3 (MSTO_51110), MSTO_52020, fadA4 (MSTO_54470), MSTO_54770, MSTO_55060, MSTO_59610, MSTO_59630, MSTO_60440, MSTO_60450, MSTO_60970; acetyl-CoA acyltransferase: MSTO_00210, ltp1_1, MSTO_25320, ltp1_2, fadA6, MSTO_44880, MSTO_47510, MSTO_52010.
25) Butanoyl-CoA <=> Crotonoyl-CoA. Butanoyl-CoA + FAD <=> FADH2 + Crotonoyl-CoA (R01175, EC 1.3.3.6, 1.3.8.7). Catalysed by acyl-CoA oxidase: MSTO_58200; acyl-CoA dehydrogenase: MSTO_04380, MSTO_13520, MSTO_13540, fadE1_1, fadE23, MSTO_22320, fadE4, fadE2, fadE1_2, MSTO_38190, MSTO_39380, MSTO_41480, MSTO_47490, fadE13, MSTO_59460, MSTO_60030.
26) Crotonoyl-CoA <=> (S)-3-Hydroxybutanoyl-CoA. (S)-3-Hydroxybutanoyl-CoA <=> Crotonoyl-CoA + H2O (R03026, EC 4.2.1.150, 4.2.1.17). Catalysed by enoyl-CoA hydratase: MSTO_12360, echA17, echA8, echA14, MSTO_59290; short-chain-enoyl-CoA hydratase: MSTO_45600; 3-hydroxyacyl-CoA dehydrogenase / enoyl-CoA hydratase / 3-hydroxybutyryl-CoA epimerase: fadB.
27) (S)-3-Hydroxybutanoyl-CoA <=> Acetoacetyl-CoA. (S)-3-Hydroxybutanoyl-CoA + NAD+ <=> Acetoacetyl-CoA + NADH + H+ (R01975, EC 1.1.1.35). Catalysed by 3-hydroxyacyl-CoA dehydrogenase / enoyl-CoA hydratase / 3-hydroxybutyryl-CoA epimerase: fadB.
28) Acetoacetyl-CoA <=> Acetyl-CoA. 2 Acetyl-CoA <=> CoA + Acetoacetyl-CoA (R00238, EC 2.3.1.16, 2.3.1.9). Catalysed by acetyl-CoA C-acetyltransferase: MSTO_00200, MSTO_07220, MSTO_20050, fadA2, ltp3, fadA, MSTO_49050, MSTO_49610, fadA3, MSTO_52020, fadA4, MSTO_54770, MSTO_55060, MSTO_59610, MSTO_59630, MSTO_60440, MSTO_60450, MSTO_60970; acetyl-CoA acyltransferase: MSTO_00210, ltp1_1, MSTO_25320, ltp1_2, fadA6, MSTO_44880, MSTO_47510, MSTO_52010.

## Meromycolic acid biosynthesis, initiation and elongation FAS II (KasA and KasB) (module M00886, complete in this genome)
1) Acetyl-CoA <=> Malonyl-CoA. ATP + Acetyl-CoA + HCO3- <=> ADP + Orthophosphate + Malonyl-CoA (R00742, EC 6.4.1.2). Catalysed by acetyl-CoA carboxylase biotin carboxyl carrier protein: MSTO_25080; acetyl-CoA/propionyl-CoA/long-chain acyl-CoA carboxylase, biotin carboxylase, biotin carboxyl carrier protein: MSTO_26140; acetyl-CoA/propionyl-CoA carboxylase carboxyl transferase subunit: accD6 (MSTO_01100).
2) Malonyl-CoA + Acyl-carrier protein <=> Malonyl-[acyl-carrier protein]. Malonyl-CoA + Acyl-carrier protein <=> CoA + Malonyl-[acyl-carrier protein] (R01626, EC 2.3.1.39, 2.3.1.-). Catalysed by [acyl-carrier-protein] S-malonyltransferase: fabD (MSTO_01140), MSTO_18340, fabD2 (MSTO_29850); fatty acid synthase, bacteria type: fas.
3) Long-chain acyl-CoA + Malonyl-[acyl-carrier protein] => Long-chain 3-oxoacyl-[acyl-carrier protein]. Long-chain acyl-CoA + Malonyl-[acyl-carrier protein] <=> Long-chain 3-oxoacyl-[acyl-carrier protein] + CoA + CO2 (R13257, EC 2.3.1.301). Catalysed by mycobacterial beta-ketoacyl-[acyl-carrier protein] synthase III: fabH (MSTO_31080).
4) From the product of step 2: Long-chain acyl-[acyl-carrier protein] + Malonyl-[acyl-carrier protein] => Long-chain 3-oxoacyl-[acyl-carrier protein]. Long-chain acyl-[acyl-carrier protein] + Malonyl-[acyl-carrier protein] <=> Long-chain 3-oxoacyl-[acyl-carrier protein] + CO2 + Acyl-carrier protein (R13258, EC 2.3.1.293). Catalysed by meromycolic acid 3-oxoacyl-[acyl-carrier protein] synthase I: kasA (MSTO_01120).
5) Long-chain 3-oxoacyl-[acyl-carrier protein] => Long-chain (3R)-3-hydroxyacyl-[acyl-carrier protein]. Long-chain (3R)-3-hydroxyacyl-[acyl-carrier protein] + NADP+ <=> Long-chain 3-oxoacyl-[acyl-carrier protein] + NADPH + H+ (R13259, EC 1.1.1.-). Catalysed by meromycolic acid 3-oxoacyl-[acyl-carrier protein] reductase: fabG1 (MSTO_12240).
6) Long-chain (3R)-3-hydroxyacyl-[acyl-carrier protein] => Long-chain trans-2-enoyl-[acyl-carrier protein]. Long-chain (3R)-3-hydroxyacyl-[acyl-carrier protein] <=> Long-chain trans-2-enoyl-[acyl-carrier protein] + H2O (R13260, EC 4.2.1.-). Catalysed by meromycolic acid (3R)-3-hydroxyacyl-[acyl-carrier protein] dehydratase HadA: MSTO_30130; meromycolic acid (3R)-3-hydroxyacyl-[acyl-carrier protein] dehydratase HadB: hadB (MSTO_30120); meromycolic acid (3R)-3-hydroxyacyl-[acyl-carrier protein] dehydratase HadAB: MSTO_49190.
7) Long-chain trans-2-enoyl-[acyl-carrier protein] => Long-chain acyl-[acyl-carrier protein]. Long-chain acyl-[acyl-carrier protein] + NAD+ <=> Long-chain trans-2-enoyl-[acyl-carrier protein] + NADH + H+ (R13261, EC 1.3.1.118). Catalysed by meromycolic acid enoyl-[acyl-carrier protein] reductase: inhA (MSTO_12230).
8) From the product of step 2: Very-long-chain acyl-[acyl-carrier protein] + Malonyl-[acyl-carrier protein] => Very-long-chain 3-oxoacyl-[acyl-carrier protein]. Very-long-chain acyl-[acyl-carrier protein] + Malonyl-[acyl-carrier protein] <=> Very-long-chain 3-oxoacyl-[acyl-carrier protein] + CO2 + Acyl-carrier protein (R13262, EC 2.3.1.293). Catalysed by meromycolic acid 3-oxoacyl-[acyl-carrier protein] synthase I: kasA.
9) Very-long-chain 3-oxoacyl-[acyl-carrier protein] => Very-long-chain (3R)-3-hydroxyacyl-[acyl-carrier protein]. Very-long-chain (3R)-3-hydroxyacyl-[acyl-carrier protein] + NADP+ <=> Very-long-chain 3-oxoacyl-[acyl-carrier protein] + NADPH + H+ (R13263, EC 1.1.1.-). Catalysed by meromycolic acid 3-oxoacyl-[acyl-carrier protein] reductase: fabG1.
10) Very-long-chain (3R)-3-hydroxyacyl-[acyl-carrier protein] => Very-long-chain trans-2-enoyl-[acyl-carrier protein]. Very-long-chain (3R)-3-hydroxyacyl-[acyl-carrier protein] <=> Very-long-chain trans-2-enoyl-[acyl-carrier protein] + H2O (R13264, EC 4.2.1.-). Catalysed by meromycolic acid (3R)-3-hydroxyacyl-[acyl-carrier protein] dehydratase HadA: MSTO_30130; meromycolic acid (3R)-3-hydroxyacyl-[acyl-carrier protein] dehydratase HadB: hadB; meromycolic acid (3R)-3-hydroxyacyl-[acyl-carrier protein] dehydratase HadAB: MSTO_49190.
11) Very-long-chain trans-2-enoyl-[acyl-carrier protein] => Very-long-chain acyl-[acyl-carrier protein]. Very-long-chain acyl-[acyl-carrier protein] + NAD+ <=> Very-long-chain trans-2-enoyl-[acyl-carrier protein] + NADH + H+ (R13265, EC 1.3.1.118). Catalysed by meromycolic acid enoyl-[acyl-carrier protein] reductase: inhA.
12) From the product of step 2: Ultra-long-chain mono-unsaturated acyl-[acyl-carrier protein] + Malonyl-[acyl-carrier protein] <=> Ultra-long-chain mono-unsaturated 3-oxo-fatty acyl-[acyl-carrier protein]. Ultra-long-chain mono-unsaturated acyl-[acyl-carrier protein] + Malonyl-[acyl-carrier protein] <=> Ultra-long-chain mono-unsaturated 3-oxo-fatty acyl-[acyl-carrier protein] + CO2 + Acyl-carrier protein (R13266, EC 2.3.1.293). Catalysed by meromycolic acid 3-oxoacyl-[acyl-carrier protein] synthase I: kasA.
13) Ultra-long-chain mono-unsaturated 3-oxo-fatty acyl-[acyl-carrier protein] <=> Ultra-long-chain mono-unsaturated (3R)-3-hydroxyacyl-[acyl-carrier protein]. Ultra-long-chain mono-unsaturated (3R)-3-hydroxyacyl-[acyl-carrier protein] + NADP+ <=> Ultra-long-chain mono-unsaturated 3-oxo-fatty acyl-[acyl-carrier protein] + NADPH + H+ (R13267, EC 1.1.1.-). Catalysed by meromycolic acid 3-oxoacyl-[acyl-carrier protein] reductase: fabG1.
14) Ultra-long-chain mono-unsaturated (3R)-3-hydroxyacyl-[acyl-carrier protein] <=> Ultra-long-chain mono-unsaturated trans-2-enoyl-[acyl-carrier protein]. Ultra-long-chain mono-unsaturated (3R)-3-hydroxyacyl-[acyl-carrier protein] <=> Ultra-long-chain mono-unsaturated trans-2-enoyl-[acyl-carrier protein] + H2O (R13268, EC 4.2.1.-). Catalysed by meromycolic acid (3R)-3-hydroxyacyl-[acyl-carrier protein] dehydratase HadA: MSTO_30130; meromycolic acid (3R)-3-hydroxyacyl-[acyl-carrier protein] dehydratase HadB: hadB; meromycolic acid (3R)-3-hydroxyacyl-[acyl-carrier protein] dehydratase HadAB: MSTO_49190.
15) Ultra-long-chain mono-unsaturated trans-2-enoyl-[acyl-carrier protein] <=> Ultra-long-chain mono-unsaturated acyl-[acyl-carrier protein]. Ultra-long-chain mono-unsaturated acyl-[acyl-carrier protein] + NAD+ <=> Ultra-long-chain mono-unsaturated trans-2-enoyl-[acyl-carrier protein] + NADH + H+ (R13269, EC 1.3.1.118). Catalysed by meromycolic acid enoyl-[acyl-carrier protein] reductase: inhA.
16) From the product of step 2: Ultra-long-chain di-unsaturated acyl-[acyl-carrier protein] + Malonyl-[acyl-carrier protein] <=> Ultra-long-chain di-unsaturated 3-oxo-fatty acyl-[acyl-carrier protein]. Ultra-long-chain di-unsaturated acyl-[acyl-carrier protein] + Malonyl-[acyl-carrier protein] <=> Ultra-long-chain di-unsaturated 3-oxo-fatty acyl-[acyl-carrier protein] + CO2 + Acyl-carrier protein (R13270, EC 2.3.1.294). Catalysed by meromycolic acid 3-oxoacyl-[acyl-carrier protein] synthase II: kasB_1 (MSTO_01110), kasB_2 (MSTO_27280).
17) Ultra-long-chain di-unsaturated 3-oxo-fatty acyl-[acyl-carrier protein] <=> Ultra-long-chain di-unsaturated (3R)-3-hydroxyacyl-[acyl-carrier protein]. Ultra-long-chain di-unsaturated (3R)-3-hydroxyacyl-[acyl-carrier protein] + NADP+ <=> Ultra-long-chain di-unsaturated 3-oxo-fatty acyl-[acyl-carrier protein] + NADPH + H+ (R13271, EC 1.1.1.-). Catalysed by meromycolic acid 3-oxoacyl-[acyl-carrier protein] reductase: fabG1.
18) Ultra-long-chain di-unsaturated (3R)-3-hydroxyacyl-[acyl-carrier protein] <=> Ultra-long-chain di-unsaturated trans-2-enoyl-[acyl-carrier protein]. Ultra-long-chain di-unsaturated (3R)-3-hydroxyacyl-[acyl-carrier protein] <=> Ultra-long-chain di-unsaturated trans-2-enoyl-[acyl-carrier protein] + H2O (R13272, EC 4.2.1.-). Catalysed by meromycolic acid (3R)-3-hydroxyacyl-[acyl-carrier protein] dehydratase HadB: hadB; meromycolic acid (3R)-3-hydroxyacyl-[acyl-carrier protein] dehydratase HadC: MSTO_30110; meromycolic acid (3R)-3-hydroxyacyl-[acyl-carrier protein] dehydratase HadD: MSTO_31390.
19) Ultra-long-chain di-unsaturated trans-2-enoyl-[acyl-carrier protein] <=> Ultra-long-chain di-unsaturated acyl-[acyl-carrier protein]. Ultra-long-chain di-unsaturated acyl-[acyl-carrier protein] + NAD+ <=> Ultra-long-chain di-unsaturated trans-2-enoyl-[acyl-carrier protein] + NADH + H+ (R13273, EC 1.3.1.118). Catalysed by meromycolic acid enoyl-[acyl-carrier protein] reductase: inhA.

## Citrate cycle (TCA cycle, Krebs cycle) (module M00009, complete in this genome)
1) Acetyl-CoA + Oxaloacetate <=> Citrate. Citrate + CoA <=> Acetyl-CoA + H2O + Oxaloacetate (R00351, EC 2.3.3.1, 2.3.3.5). Catalysed by citrate synthase: citA (MSTO_48730), gltA2 (MSTO_48750); 2-methylcitrate synthase: prpc (MSTO_51770).
2) Citrate <=> Isocitrate. Citrate <=> cis-Aconitate + H2O (R01325, EC 4.2.1.3). Catalysed by aconitate hydratase A / 2-methylisocitrate dehydratase: acn (MSTO_12320). Then: Isocitrate <=> cis-Aconitate + H2O (R01900, EC 4.2.1.3). Catalysed by aconitate hydratase A / 2-methylisocitrate dehydratase: acn. Alternatively: Citrate <=> Isocitrate (R01324, EC 4.2.1.3). Catalysed by aconitate hydratase A / 2-methylisocitrate dehydratase: acn.
3) Isocitrate <=> 2-Oxoglutarate. Isocitrate + NADP+ <=> Oxalosuccinate + NADPH + H+ (R01899, EC 1.1.1.42). Catalysed by isocitrate dehydrogenase: icd (MSTO_26890), icd2 (MSTO_26900). Then: Oxalosuccinate <=> 2-Oxoglutarate + CO2 (R00268, EC 1.1.1.42). Catalysed by isocitrate dehydrogenase: icd, icd2. Alternatively: Isocitrate + NADP+ <=> 2-Oxoglutarate + CO2 + NADPH + H+ (R00267, EC 1.1.1.42). Catalysed by isocitrate dehydrogenase: icd, icd2.
4) 2-Oxoglutarate + Enzyme N6-(lipoyl)lysine => [Dihydrolipoyllysine-residue succinyltransferase] S-succinyldihydrolipoyllysine. 2-Oxoglutarate + Thiamin diphosphate <=> 3-Carboxy-1-hydroxypropyl-ThPP + CO2 (R00621, EC 1.2.4.2). Catalysed by multifunctional 2-oxoglutarate metabolism enzyme: kgd (MSTO_53060). Then: 3-Carboxy-1-hydroxypropyl-ThPP + Enzyme N6-(lipoyl)lysine <=> [Dihydrolipoyllysine-residue succinyltransferase] S-succinyldihydrolipoyllysine + Thiamin diphosphate (R03316, EC 1.2.4.2). Catalysed by multifunctional 2-oxoglutarate metabolism enzyme: kgd. Alternatively: 2-Oxoglutarate + Enzyme N6-(lipoyl)lysine <=> [Dihydrolipoyllysine-residue succinyltransferase] S-succinyldihydrolipoyllysine + CO2 (R01700, EC 1.2.4.2). Catalysed by multifunctional 2-oxoglutarate metabolism enzyme: kgd.
